A KEGG organism pathway
Organism: Streptococcus mutans UA159-FR (Prokaryotes > Bacteria > Bacilli > Streptococcus)
Projected from a reference pathway through KEGG orthologs, so not all of it need apply to this organism.

Reaction sequence 1:
(1) D-Glucose 1-phosphate => dTDP-glucose. dTTP + D-Glucose 1-phosphate <=> Diphosphate + dTDP-glucose (R02328, EC 2.7.7.24). Catalysed by glucose-1-phosphate thymidylyltransferase: SMUFR_1267.
(2) dTDP-glucose => dTDP-4-oxo-6-deoxy-D-glucose. dTDP-glucose <=> dTDP-4-oxo-6-deoxy-D-glucose + H2O (R06513, EC 4.2.1.46). Catalysed by dTDP-glucose 4,6-dehydratase: SMUFR_1264.
(3) dTDP-4-oxo-6-deoxy-D-glucose <=> dTDP-4-dehydro-beta-L-rhamnose (R06514, EC 5.1.3.13). Catalysed by dTDP-4-dehydrorhamnose 3,5-epimerase: SMUFR_1266.
(4) dTDP-4-dehydro-beta-L-rhamnose => dTDP-L-rhamnose. dTDP-L-rhamnose + NADP+ <=> dTDP-4-dehydro-beta-L-rhamnose + NADPH + H+ (R02777, EC 1.1.1.133). Catalysed by dTDP-4-dehydrorhamnose reductase: rfbD (SMUFR_0714).

The pathway described above: Polyketide sugar unit biosynthesis - Streptococcus mutans UA159-FR
KEGG pathway smua00523
Class: Metabolism > Metabolism of terpenoids and polyketides

Modules complete in this genome:
dTDP-L-Rha biosynthesis, Glc-1P => dTDP-L-Rha (M00793)
